One subsystem of 1341656.4 (emmamglass/Bacterial_Pathogens_GENRE_Database), a genome-scale metabolic model of Francisella tularensis subsp. tularensis str. SCHU S4 substr. NR-28534: 6 reactions and 6 genes.
The model file names no subsystems; reactions are grouped by the subsystem or pathway that their identifiers have in BiGG, VMH, KEGG or MetaCyc, so a group may be only a fragment of its pathway.
Gene identifiers with a prefix, such as pbs:Plabr_0677, appear to be sequence matches in KEGG and can belong to other species.

reaction | equation | compartment | EC | gene rule | PMID
L-Lysine 2,3-aminomutase | L-Lysine ⇌ L-beta-Lysine | cytosol | 5.4.3.2 | pbs:Plabr_0677 | -
glutarate-semialdehyde:NAD+ oxidoreductase | 5-Oxopentanoate + H2O + NAD ⇌ Glutarate + NADH + 2 H+ | cytosol | 1.2.1.20 | ftd:AS84_587 or ftq:RO31_2086 | -
2-Oxoglutarate Dehydrogenase E1 Component, Putative / Oxoglutarate Decarboxylase, Putative / Alpha-Ketoglutaric Dehydrogenase, Putative | 2-Oxoadipate + Lipoamide ⇌ S-Glutaryldihydrolipoamide-E + CO2 | cytosol | 1.2.4.2 | ftu:FTT_0076 | -
2-oxoacid dehydrogenase family protein | Glutaryl-CoA + Dihydrolipoamide ⇌ CoA + H+ + S-Glutaryldihydrolipoamide-E | cytosol | 2.3.1.61 | ftu:FTT_0077 | -
Lysine Decarboxylase | L-Lysine + H+ → Cadaverine + CO2 | cytosol | 4.1.1.18 | ftu:FTT_0406 | -
rxn11598 | N6,N6,N6-Trimethyl-L-lysine + 2 Protein ⇌ 2 H2O + Protein N6,N6,N6-trimethyl-L-lysine | cytosol | 3.4.-.- | - | -

Subsystem: Lysine degradation